A KEGG organism pathway
Organism: Burkholderia sp. HB1 (Prokaryotes > Bacteria > Betaproteobacteria > Burkholderia)
Projected from a reference pathway through KEGG orthologs, so not all of it need apply to this organism.

Reactions
* L-Tyrosine => L-Tyrosyl-tRNA(Tyr). ATP + L-Tyrosine + tRNA(Tyr) <=> AMP + Diphosphate + L-Tyrosyl-tRNA(Tyr) (R02918, EC 6.1.1.1). Catalysed by tyrosyl-tRNA synthetase: AC233_15220.
* L-Alanine => L-Alanyl-tRNA. ATP + L-Alanine + tRNA(Ala) <=> AMP + Diphosphate + L-Alanyl-tRNA (R03038, EC 6.1.1.7). Catalysed by alanyl-tRNA synthetase: AC233_12655.
* L-Arginine => L-Arginyl-tRNA(Arg). ATP + L-Arginine + tRNA(Arg) <=> AMP + Diphosphate + L-Arginyl-tRNA(Arg) (R03646, EC 6.1.1.19). Catalysed by arginyl-tRNA synthetase: argS (AC233_01215).
* L-Asparaginyl-tRNA(Asn) => L-Aspartyl-tRNA(Asn). L-Asparaginyl-tRNA(Asn) + L-Glutamate + Orthophosphate + ADP <=> L-Aspartyl-tRNA(Asn) + L-Glutamine + ATP + H2O (R04212, EC 6.3.5.6). Catalysed by aspartyl-tRNA(Asn)/glutamyl-tRNA(Gln) amidotransferase subunit A: AC233_00580, AC233_09540, AC233_13655, AC233_32755; aspartyl-tRNA(Asn)/glutamyl-tRNA(Gln) amidotransferase subunit B: gatB (AC233_00585); aspartyl-tRNA(Asn)/glutamyl-tRNA(Gln) amidotransferase subunit C: AC233_00575.
* L-Cysteine => L-Cysteinyl-tRNA(Cys). ATP + L-Cysteine + tRNA(Cys) <=> AMP + Diphosphate + L-Cysteinyl-tRNA(Cys) (R03650, EC 6.1.1.16). Catalysed by cysteinyl-tRNA synthetase: AC233_11380.
* L-Glutamine => Glutaminyl-tRNA. ATP + L-Glutamine + tRNA(Gln) <=> AMP + Diphosphate + Glutaminyl-tRNA (R03652, EC 6.1.1.18). Catalysed by glutaminyl-tRNA synthetase: AC233_12675.
* Glutaminyl-tRNA => L-Glutamyl-tRNA(Gln). Glutaminyl-tRNA + L-Glutamate + Orthophosphate + ADP <=> L-Glutamyl-tRNA(Gln) + L-Glutamine + ATP + H2O (R03905, EC 6.3.5.7). Catalysed by aspartyl-tRNA(Asn)/glutamyl-tRNA(Gln) amidotransferase subunit A: AC233_00580, AC233_09540, AC233_13655, AC233_32755; aspartyl-tRNA(Asn)/glutamyl-tRNA(Gln) amidotransferase subunit B: gatB; aspartyl-tRNA(Asn)/glutamyl-tRNA(Gln) amidotransferase subunit C: AC233_00575.
* Glycine => Glycyl-tRNA(Gly). ATP + Glycine + tRNA(Gly) <=> AMP + Diphosphate + Glycyl-tRNA(Gly) (R03654, EC 6.1.1.14). Catalysed by glycyl-tRNA synthetase beta chain: AC233_02225.
* L-Histidine => L-Histidyl-tRNA(His). ATP + L-Histidine + tRNA(His) <=> AMP + Diphosphate + L-Histidyl-tRNA(His) (R03655, EC 6.1.1.21). Catalysed by histidyl-tRNA synthetase: AC233_11535.
* L-Isoleucine => L-Isoleucyl-tRNA(Ile). ATP + L-Isoleucine + tRNA(Ile) <=> AMP + Diphosphate + L-Isoleucyl-tRNA(Ile) (R03656, EC 6.1.1.5). Catalysed by isoleucyl-tRNA synthetase: AC233_14265.
* L-Leucine => L-Leucyl-tRNA. ATP + L-Leucine + tRNA(Leu) <=> AMP + Diphosphate + L-Leucyl-tRNA (R03657, EC 6.1.1.4). Catalysed by leucyl-tRNA synthetase: leuS (AC233_15360).
* L-Lysine => L-Lysyl-tRNA. ATP + L-Lysine + tRNA(Lys) <=> AMP + Diphosphate + L-Lysyl-tRNA (R03658, EC 6.1.1.6). Catalysed by lysyl-tRNA synthetase, class II: AC233_11700.
* L-Methionine => L-Methionyl-tRNA. ATP + L-Methionine + tRNA(Met) <=> AMP + Diphosphate + L-Methionyl-tRNA (R03659, EC 6.1.1.10). Catalysed by methionyl-tRNA synthetase: AC233_03820.
* L-Methionyl-tRNA + 10-Formyltetrahydrofolate <=> Tetrahydrofolate + N-Formylmethionyl-tRNA (R03940, EC 2.1.2.9). Catalysed by methionyl-tRNA formyltransferase: AC233_00485, AC233_07345.
* L-Phenylalanine => L-Phenylalanyl-tRNA(Phe). ATP + L-Phenylalanine + tRNA(Phe) <=> AMP + Diphosphate + L-Phenylalanyl-tRNA(Phe) (R03660, EC 6.1.1.20). Catalysed by phenylalanyl-tRNA synthetase alpha chain: AC233_12355; phenylalanyl-tRNA synthetase beta chain: AC233_12350.
* L-Proline => L-Prolyl-tRNA(Pro). ATP + L-Proline + tRNA(Pro) <=> AMP + Diphosphate + L-Prolyl-tRNA(Pro) (R03661, EC 6.1.1.15). Catalysed by prolyl-tRNA synthetase: AC233_15650.
* L-Serine => L-Seryl-tRNA(Ser). ATP + L-Serine + tRNA(Ser) <=> AMP + Diphosphate + L-Seryl-tRNA(Ser) (R03662, EC 6.1.1.11). Catalysed by seryl-tRNA synthetase: AC233_03950.
* L-Threonine => L-Threonyl-tRNA(Thr). ATP + L-Threonine + tRNA(Thr) <=> AMP + Diphosphate + L-Threonyl-tRNA(Thr) (R03663, EC 6.1.1.3). Catalysed by threonyl-tRNA synthetase: AC233_12375.
* L-Tryptophan => L-Tryptophanyl-tRNA(Trp). ATP + L-Tryptophan + tRNA(Trp) <=> AMP + Diphosphate + L-Tryptophanyl-tRNA(Trp) (R03664, EC 6.1.1.2). Catalysed by tryptophanyl-tRNA synthetase: AC233_11585.
* L-Valine => L-Valyl-tRNA(Val). ATP + L-Valine + tRNA(Val) <=> AMP + Diphosphate + L-Valyl-tRNA(Val) (R03665, EC 6.1.1.9). Catalysed by valyl-tRNA synthetase: AC233_12540.
* L-Aspartate => L-Aspartyl-tRNA(Asp). tRNA(Asp) + L-Aspartate + ATP <=> L-Aspartyl-tRNA(Asp) + Diphosphate + AMP (R05577, EC 6.1.1.12). Catalysed by aspartyl-tRNA synthetase: AC233_02085.
* L-Glutamate => L-Glutamyl-tRNA(Glu). tRNA(Glu) + L-Glutamate + ATP <=> L-Glutamyl-tRNA(Glu) + Diphosphate + AMP (R05578, EC 6.1.1.17). Catalysed by glutamyl-tRNA synthetase: AC233_10115.
* L-Serine => L-Seryl-tRNA(Sec). ATP + L-Serine + tRNA(Sec) <=> AMP + Diphosphate + L-Seryl-tRNA(Sec) (R08218, EC 6.1.1.11). Catalysed by seryl-tRNA synthetase: AC233_03950.

Other genes on the map
* AC233_00390: tRNA-Ala [K14218]
* AC233_00925: tRNA-Ala [K14218]
* AC233_05580: tRNA-Ala [K14218]
* AC233_10110: tRNA-Ala [K14218]
* AC233_15880: tRNA-Ala [K14218]
* AC233_16785: tRNA-Ala [K14218]
* AC233_24690: tRNA-Ala [K14218]
* AC233_30070: tRNA-Ala [K14218]
* AC233_33305: tRNA-Ala [K14218]
* AC233_04415: tRNA-Arg [K14219]
* AC233_12705: tRNA-Arg [K14219]
* AC233_13870: tRNA-Arg [K14219]
* AC233_13875: tRNA-Arg [K14219]
* AC233_17530: tRNA-Arg [K14219]
* AC233_13190: tRNA-Asn [K14220]
* AC233_13195: tRNA-Asn [K14220]
* AC233_07910: tRNA-Asp [K14221]
* AC233_10090: tRNA-Asp [K14221]
* AC233_10100: tRNA-Asp [K14221]
* AC233_12950: tRNA-Cys [K14222]
* AC233_01740: tRNA-Gln [K14223]
* AC233_10095: tRNA-Glu [K14224]
* AC233_10105: tRNA-Glu [K14224]
* AC233_12955: tRNA-Gly [K14225]
* AC233_12960: tRNA-Gly [K14225]
* AC233_14050: tRNA-Gly [K14225]
* AC233_16765: tRNA-Gly [K14225]
* AC233_07140: tRNA-His [K14226]
* AC233_05575: tRNA-Ile [K14227]
* AC233_15885: tRNA-Ile [K14227]
* AC233_16790: tRNA-Ile [K14227]
* AC233_24695: tRNA-Ile [K14227]
* AC233_30065: tRNA-Ile [K14227]
* AC233_33300: tRNA-Ile [K14227]
* AC233_05375: tRNA-Leu [K14228]
* AC233_06940: tRNA-Leu [K14228]
* AC233_06945: tRNA-Leu [K14228]
* AC233_07760: tRNA-Leu [K14228]
* AC233_12015: tRNA-Leu [K14228]
* AC233_14085: tRNA-Leu [K14228]
* AC233_00435: tRNA-Lys [K14229]
* AC233_02570: tRNA-Lys [K14229]
* AC233_27350: tRNA-Lys [K14229]
* AC233_07045: tRNA-Met [K14230]
* AC233_11840: tRNA-Met [K14230]
* AC233_14995: tRNA-Met [K14230]
* AC233_00520: tRNA-Phe [K14231]
* AC233_12335: tRNA-Pro [K14232]
* AC233_12745: tRNA-Pro [K14232]
* AC233_15690: tRNA-Pro [K14232]
* AC233_03955: tRNA-Ser [K14233]
* AC233_05785: tRNA-Ser [K14233]
* AC233_11355: tRNA-Ser [K14233]
* AC233_13920: tRNA-Ser [K14233]
* AC233_13825: tRNA-Thr [K14234]
* AC233_16155: tRNA-Thr [K14234]
* AC233_16760: tRNA-Thr [K14234]
* AC233_16750: tRNA-Trp [K14235]
* AC233_16770: tRNA-Tyr [K14236]
* AC233_07830: tRNA-Val [K14237]
* AC233_12380: tRNA-Val [K14237]
* AC233_12875: tRNA-Val [K14237]
* AC233_24630: tRNA-Val [K14237]

The pathway described above: Aminoacyl-tRNA biosynthesis - Burkholderia sp. HB1
KEGG pathway buq00970
Class: Genetic Information Processing > Translation
